A KEGG organism pathway
Organism: Diaphorobacter sp. JS3050 (Prokaryotes > Bacteria > Betaproteobacteria > Diaphorobacter)
Derived from the reference map by orthology, which does not show that the pathway is active here.
Only part of this genome's gene assignments is listed here.

## Reaction sequence 1
1) D-Fructose 6-phosphate + D-Glyceraldehyde 3-phosphate <=> D-Erythrose 4-phosphate + D-Xylulose 5-phosphate (R01067, EC 2.2.1.1). Catalysed by transketolase: tkt (HND92_17965).
2) D-Erythrose 4-phosphate + D-Fructose 6-phosphate <=> Sedoheptulose 7-phosphate + D-Glyceraldehyde 3-phosphate. Sedoheptulose 7-phosphate + D-Glyceraldehyde 3-phosphate <=> D-Erythrose 4-phosphate + D-Fructose 6-phosphate (R08575, EC 2.2.1.2). Catalysed by transaldolase: tal (HND92_04715).
3) Sedoheptulose 7-phosphate + D-Glyceraldehyde 3-phosphate <=> D-Ribose 5-phosphate + D-Xylulose 5-phosphate (R01641, EC 2.2.1.1). Catalysed by transketolase: tkt.
4) D-Xylulose 5-phosphate <=> D-Ribulose 5-phosphate. D-Ribulose 5-phosphate <=> D-Xylulose 5-phosphate (R01529, EC 5.1.3.1). Catalysed by ribulose-phosphate 3-epimerase: rpe (HND92_01830).
5) D-Ribulose 5-phosphate <=> D-Ribose 5-phosphate. D-Ribose 5-phosphate <=> D-Ribulose 5-phosphate (R01056, EC 5.3.1.6). Catalysed by ribose 5-phosphate isomerase A: rpiA (HND92_09010).

## Reaction sequence 2 (genes listed for only part of it)
1) beta-D-Glucose 6-phosphate => D-Glucono-1,5-lactone 6-phosphate. beta-D-Glucose 6-phosphate + NADP+ <=> D-Glucono-1,5-lactone 6-phosphate + NADPH + H+ (R02736, EC 1.1.1.363, 1.1.1.49). Catalysed by glucose-6-phosphate 1-dehydrogenase: zwf (HND92_04710). Alternatively: beta-D-Glucose 6-phosphate + NAD+ <=> D-Glucono-1,5-lactone 6-phosphate + NADH + H+ (R10907, EC 1.1.1.363). Catalysed by glucose-6-phosphate 1-dehydrogenase: zwf.
2) D-Glucono-1,5-lactone 6-phosphate => 6-Phospho-D-gluconate. Reaction R02035.
3) 6-Phospho-D-gluconate => D-Ribulose 5-phosphate. Reaction R01528 or R10221.
4) D-Ribulose 5-phosphate <=> D-Xylulose 5-phosphate. Reaction R01529 (rpe), as in step 4 of reaction sequence 1.
5) From the product of step 3: D-Ribulose 5-phosphate <=> D-Ribose 5-phosphate. Reaction R01056 (rpiA), as in step 5 of reaction sequence 1.
6) D-Ribose 5-phosphate + D-Xylulose 5-phosphate <=> Sedoheptulose 7-phosphate + D-Glyceraldehyde 3-phosphate. Reaction R01641 (tkt), as in step 3 of reaction sequence 1.
7) Sedoheptulose 7-phosphate + D-Glyceraldehyde 3-phosphate <=> D-Erythrose 4-phosphate + D-Fructose 6-phosphate. Reaction R08575 (tal), as in step 2 of reaction sequence 1.
8) D-Erythrose 4-phosphate + D-Xylulose 5-phosphate <=> D-Fructose 6-phosphate + D-Glyceraldehyde 3-phosphate. Reaction R01067 (tkt), as in step 1 of reaction sequence 1.
9) D-Fructose 6-phosphate <=> alpha-D-Glucose 6-phosphate. alpha-D-Glucose 6-phosphate <=> D-Fructose 6-phosphate (R13199, EC 5.3.1.9). Catalysed by glucose-6-phosphate isomerase: pgi (HND92_04720).
10) alpha-D-Glucose 6-phosphate <=> beta-D-Glucose 6-phosphate (R02739, EC 5.3.1.9). Catalysed by glucose-6-phosphate isomerase: pgi.

## Further reactions
* 2-Dehydro-3-deoxy-6-phospho-D-gluconate <=> D-Glyceraldehyde 3-phosphate + Pyruvate (R05605, EC 4.1.2.14). Catalysed by 2-dehydro-3-deoxyphosphogluconate aldolase / (4S)-4-hydroxy-2-oxoglutarate aldolase: eda (HND92_09415).
* D-Ribose 5-phosphate <=> 5-Phospho-alpha-D-ribose 1-diphosphate. ATP + D-Ribose 5-phosphate <=> AMP + 5-Phospho-alpha-D-ribose 1-diphosphate (R01049, EC 2.7.6.1). Catalysed by ribose-phosphate pyrophosphokinase: HND92_01920.
* alpha-D-Glucose 6-phosphate <=> beta-D-Fructose 6-phosphate (R02740, EC 5.3.1.9). Catalysed by glucose-6-phosphate isomerase: pgi.
* D-Gluconic acid <=> 2-Keto-D-gluconic acid. D-Gluconic acid + NADP+ <=> 2-Keto-D-gluconic acid + NADPH + H+ (R01739, EC 1.1.1.215). Catalysed by glyoxylate/hydroxypyruvate/2-ketogluconate reductase: HND92_07565.
* D-Glucono-1,5-lactone => D-Gluconic acid. D-Glucono-1,5-lactone + H2O <=> D-Gluconic acid (R01519, EC 3.1.1.17). Catalysed by gluconolactonase: HND92_09680.

Name of this pathway: Pentose phosphate pathway - Diaphorobacter sp. JS3050
KEGG pathway dij00030
Class: Metabolism > Carbohydrate metabolism

The pentose phosphate pathway is a process of glucose turnover that produces NADPH as reducing equivalents and pentoses as essential parts of nucleotides. There are two different phases in the pathway. One is irreversible oxidative phase in which glucose-6P is converted to ribulose-5P by oxidative decarboxylation, and NADPH is generated. The other is reversible non-oxidative phase in which phosphorylated sugars are interconverted to generate xylulose-5P, ribulose-5P, and ribose-5P. Phosphoribosyl pyrophosphate (PRPP) formed from ribose-5P is an activated compound used in the biosynthesis of histidine and purine/pyrimidine nucleotides. This pathway map also shows the Entner-Doudoroff pathway where 6-P-gluconate is dehydrated and then cleaved into pyruvate and glyceraldehyde-3P.

## Modules complete in this genome
* PRPP biosynthesis, ribose-5P => PRPP (M00005)
* Pentose phosphate pathway, non-oxidative phase, fructose-6P => ribose-5P (M00007)
